One subsystem of AGORA2 Staphylococcus epidermidis FRI909, a genome-scale metabolic model of Staphylococcus epidermidis FRI909, version 2.01: 29 reactions and 28 genes.

1. 4-amino-4-deoxychorismate synthase, EC 2.6.1.85
   chorismate + L-glutamine -> 4-amino-4-deoxychorismate + L-glutamate  (cytosol)
   Genes: 764544.3.730_22.peg or 764544.3.731_21.peg

2. 4-aminobenzoate synthase, EC 4.1.3.38
   4-amino-4-deoxychorismate -> 4-Aminobenzoate + H+ + Pyruvate  (cytosol)
   Genes: 764544.3.729.peg

3. dihydropteroate synthase, EC 2.5.1.15
   2-Amino-4-hydroxy-6-hydroxymethyl-7,8-dihydropteridine + 4-Aminobenzoate -> Dihydropteroate + H2O  (cytosol)
   Genes: (WP_002458685.1 or GSEF_RS00540) or WP_002457684.1

4. dihydrofolate synthase, EC 6.3.2.12
   ATP + Dihydropteroate + L-glutamate -> ADP + 7,8-Dihydrofolate + H+ + phosphate  (cytosol)
   Genes: 764544.3.1005_11_19.peg

5. dihydrofolate reductase, EC 1.5.1.3
   7,8-Dihydrofolate + NADP+ <-> Folate + NADPH  (cytosol)
   Genes: GSEF_RS07430

6. Dihydrofolate Reductase, EC 1.5.1.3
   7,8-Dihydrofolate + H+ + NADPH <-> NADP+ + 5,6,7,8-Tetrahydrofolate  (cytosol)
   Genes: 764544.3.795_12.peg

7. 5-Formyltetrahydrofolate:L-glutamate N-formiminotransferase
   5-formyltetrahydrofolate(2-) + L-glutamate <-> H+ + N-Formyl-L-glutamate + 5,6,7,8-Tetrahydrofolate  (cytosol)
   Genes: GSEF_RS09390 or WP_002457389.1

8. TetrahydrofolateL-glutamate gamma-ligase (ADP-forming), EC 6.3.2.17
   ATP + L-glutamate + 5,6,7,8-Tetrahydrofolate -> ADP + H+ + phosphate + Tetrahydrofolyl-[Glu](2)  (cytosol)
   Genes: 764544.3.1005_11_19.peg

9. Formate-Tetrahydrofolate Ligase, EC 6.3.2.17
   ATP + Formate + 5,6,7,8-Tetrahydrofolate -> 10-Formyltetrahydrofolate + ADP + phosphate  (cytosol)
   Genes: WP_002457834.1 or GSEF_RS06160

10. Folylpolyglutamate Synthetase (10Fthf), EC 6.3.2.17
   10-Formyltetrahydrofolate + ATP + 4 L-glutamate -> 10-formyltetrahydrofolate-[Glu](5) + ADP + 3 H2O + H+ + phosphate  (cytosol)
   Genes: GSEF_RS06475 and GSEF_RS06475

11. Methenyltetrahydrofolate Cyclohydrolase, EC 3.5.4.9
   H2O + 5,10-Methenyltetrahydrofolate <-> 10-Formyltetrahydrofolate + H+  (cytosol)
   Genes: (WP_002457834.1 or GSEF_RS06160) or (GSEF_RS08790 and GSEF_RS08790)

12. Glutamate formiminotransferase (EC 2.1.2.5) @ Glutamate formyltransferase
   5-Formiminotetrahydrofolate + L-glutamate <-> N-Formimidoyl-L-glutamate + H+ + 5,6,7,8-Tetrahydrofolate  (cytosol)
   Genes: GSEF_RS09390 or WP_002457389.1

13. Glycine Cleavage System, EC 2.1.2.10
   Glycine + NAD+ + 5,6,7,8-Tetrahydrofolate -> CO2 + 5,10-Methylenetetrahydrofolate + NADH + Ammonium  (cytosol)
   Genes: GSEF_RS0111160 or WP_032604452.1

14. methylenetetrahydrofolate reductase NADPH2, EC 1.5.1.20
   5-Methyltetrahydrofolate + NADP+ <-> 2 H+ + 5,10-Methylenetetrahydrofolate + NADPH  (cytosol)
   Genes: GSEF_RS01045

15. Methylenetetrahydrofolate Dehydrogenase (NADP), EC 1.5.1.5
   5,10-Methylenetetrahydrofolate + NADP+ <-> 5,10-Methenyltetrahydrofolate + NADPH  (cytosol)
   Genes: GSEF_RS08790 and GSEF_RS08790

16. aminomethyltransferase
   5-formyltetrahydrofolate(2-) + H+ <-> H2O + 5,10-Methenyltetrahydrofolate  (cytosol)
   Genes: WP_032604452.1 or GSEF_RS0111160

17. rxn03005
   N2-Formyl-N1-(5-phospho-D-ribosyl)glycinamide + 2 H+ + 5,6,7,8-Tetrahydrofolate <-> N1-(5-Phospho-D-ribosyl)glycinamide + H2O + 5,10-Methenyltetrahydrofolate  (cytosol)
   Genes: GSEF_RS0111160 or WP_032604452.1

18. dihydropteroate synthase, EC 2.5.1.15
   2-Amino-4-hydroxy-6-hydroxymethyl-7,8-dihydropteridine diphosphate + 4-Aminobenzoate -> Dihydropteroate + Diphosphate  (cytosol)
   Genes: 764544.3.2300.peg

19. alkaline phosphatase (Dihydroneopterin), EC 3.1.3.1
   7,8-dihydroneopterin 3-triphosphate(4-) + 3 H2O -> Dihydroneopterin + 2 H+ + 3 phosphate  (cytosol)
   Genes: WP_002458198.1 or GSEF_RS03065 or WP_002458296.1

20. dihydroneopterin aldolase, EC 4.1.2.25
   Dihydroneopterin -> 2-Amino-4-hydroxy-6-hydroxymethyl-7,8-dihydropteridine + glycolaldehyde  (cytosol)
   Genes: 764544.3.2301_7.peg

21. 2-amino-4-hydroxy-6-hydroxymethyldihydropteridine diphosphokinase, EC 2.7.6.3
   2-Amino-4-hydroxy-6-hydroxymethyl-7,8-dihydropteridine + ATP -> 2-Amino-4-hydroxy-6-hydroxymethyl-7,8-dihydropteridine diphosphate + AMP + H+  (cytosol)
   Genes: 764544.3.2302.peg

22. Meso-diaminopimelate D-dehydrogenase, EC 1.4.1.16
   meso-2,6-Diaminoheptanedioate + H2O + NADP+ <-> H+ + L-2-Amino-6-oxopimelate + NADPH + Ammonium  (cytosol)
   Genes: 764544.3.499.peg

23. Dihydroneopterin triphosphate pyrophosphatase, EC 3.6.1.-
   7,8-dihydroneopterin 3-triphosphate(4-) + H2O -> Dihydroneopterin monophosphate + H+ + Diphosphate  (cytosol)

24. Dihydroneopterin monophosphate dephosphorylase, EC 3.6.1.-
   Dihydroneopterin monophosphate + H2O -> Dihydroneopterin + phosphate  (cytosol)

25. 5-Formethyltetrahydrofolate Cyclo-Ligase, EC 6.3.3.2
   5-formyltetrahydrofolate(2-) + ATP -> ADP + 5,10-Methenyltetrahydrofolate + phosphate  (cytosol)
   Genes: GSEF_RS06925 or WP_002446539.1

26. GTP 7, 8-8, 9-Dihydrolase, EC 3.5.4.16
   GTP + H2O -> Formamidopyrimidine nucleoside triphosphate  (cytosol)
   Genes: GSEF_RS02560

27. Formamidopyrimidine Nucleoside Triphosphate 7, 8-8, 9-Dihydrolase, EC 3.5.4.16
   Formamidopyrimidine nucleoside triphosphate + H2O -> 2,5-Diaminopyrimidine nucleoside triphosphate + Formate + H+  (cytosol)
   Genes: GSEF_RS02560

28. GTP 7, 8-8, 9-Dihydrolase, EC 3.5.4.16
   2,5-Diaminopyrimidine nucleoside triphosphate -> 2,5-Diamino-6-(5-triphosphoryl-3,4-trihydroxy-2-oxopentyl)- amino-4-oxopyrimidine  (cytosol)
   Genes: GSEF_RS02560

29. 2-Amino-4-Hydroxy-6- (Erythro-1, 2, 3-Trihydroxypropyl) Dihydropteridine Triphosphate 7, 8-8, 9-Dihydrolase, EC 3.5.4.16
   7,8-dihydroneopterin 3-triphosphate(4-) + H2O -> 2,5-Diamino-6-(5-triphosphoryl-3,4-trihydroxy-2-oxopentyl)- amino-4-oxopyrimidine  (cytosol)
   Genes: GSEF_RS02560

Genes: GSEF_RS09390, WP_002457389.1, 764544.3.729.peg, 764544.3.730_22.peg, 764544.3.731_21.peg, WP_002458198.1, GSEF_RS03065, WP_002458296.1, 764544.3.499.peg, GSEF_RS07430, 764544.3.795_12.peg, 764544.3.1005_11_19.peg, 764544.3.2301_7.peg, WP_002458685.1, GSEF_RS00540, WP_002457684.1, 764544.3.2300.peg, WP_032604452.1, GSEF_RS0111160, GSEF_RS06475, GSEF_RS06925, WP_002446539.1, WP_002457834.1, GSEF_RS06160, 764544.3.2302.peg, GSEF_RS01045, GSEF_RS08790, GSEF_RS02560

Subsystem: Folate metabolism